One subsystem of ModelinRefCondition_pgp184_6_9_12_15_c (bgoli/cbmpy-dev), a genome-scale metabolic model of an organism or community that the file does not name: 10 reactions.
The model file names no subsystems; reactions are grouped by the subsystem or pathway that their identifiers have in BiGG, VMH, KEGG or MetaCyc, so a group may be only a fragment of its pathway.

1. Imidazole acetaldeyde dehydrogenase, EC 1.2.1.3
   NAD+ + H2O + Imidazole-4-acetaldehyde → 2 H+ + NADH + Imidazole-4-acetate  (cytosol)

2. phosphoribosylpyrophosphate synthetase, EC 2.7.6.1
   ATP + alpha-D-Ribose 5-phosphate ⇌ H+ + AMP + 5-Phospho-alpha-D-ribose 1-diphosphate  (cytosol)

3. ATP phosphoribosyltransferase, EC 2.4.2.17
   ATP + 5-Phospho-alpha-D-ribose 1-diphosphate → Diphosphate + 1-(5-Phosphoribosyl)-ATP  (cytosol)

4. phosphoribosyl-ATP pyrophosphatase, EC 3.6.1.31
   H2O + 1-(5-Phosphoribosyl)-ATP → H+ + Diphosphate + 1-(5-Phosphoribosyl)-AMP  (cytosol)

5. phosphoribosyl-AMP cyclohydrolase, EC 3.5.4.19
   H2O + 1-(5-Phosphoribosyl)-AMP → 1-(5-Phosphoribosyl)-5-[(5-phosphoribosylamino)methylideneamino]imidazole-4-carboxamide  (cytosol)

6. Imidazole-glycerol-3-phosphate synthase, EC 2.4.2.-, 4.1.3.-, 4.3.2.
   L-Glutamine + 5-[(5-phospho-1-deoxyribulos-1-ylamino)methylideneamino]-1-(5-phosphoribosyl)imidazole-4-carboxamide → H+ + L-Glutamate + 5-Amino-1-(5-Phospho-D-ribosyl)imidazole-4-carboxamide + D-erythro-1-(Imidazol-4-yl)glycerol 3-phosphate  (cytosol)

7. imidazoleglycerol-phosphate dehydratase, EC 4.2.1.19
   D-erythro-1-(Imidazol-4-yl)glycerol 3-phosphate → H2O + 3-(Imidazol-4-yl)-2-oxopropyl phosphate  (cytosol)

8. histidinol-phosphate transaminase, EC 2.6.1.9
   L-Glutamate + 3-(Imidazol-4-yl)-2-oxopropyl phosphate → 2-Oxoglutarate + L-Histidinol phosphate  (cytosol)

9. histidinol-phosphatase, EC 3.1.3.15
   H2O + L-Histidinol phosphate → Phosphate + L-Histidinol  (cytosol)

10. histidinol dehydrogenase, EC 1.1.1.23
   2 NAD+ + H2O + L-Histidinol → 3 H+ + 2 NADH + L-Histidine  (cytosol)

Subsystem: Histidine metabolism